# Biosynthesis of secondary metabolites - Neopusillimonas aromaticivorans
KEGG pathway narm01110
Organism: Neopusillimonas aromaticivorans (Prokaryotes > Bacteria > Betaproteobacteria > Neopusillimonas)
Projected from a reference pathway through KEGG orthologs, so not all of it need apply to this organism.
Only part of this genome's gene assignments is listed here.
Class: Pathway map

[Ubiquinone biosynthesis, prokaryotes, chorismate (+ polyprenyl-PP) => ubiquinol (module M00117, partly present)]
1. Chorismate <=> 4-Hydroxybenzoate. Reaction R01302.
2. 4-Hydroxybenzoate + all-trans-Polyprenyl diphosphate <=> 4-Hydroxy-3-polyprenylbenzoate. all-trans-Polyprenyl diphosphate + 4-Hydroxybenzoate <=> 4-Hydroxy-3-polyprenylbenzoate + Diphosphate (R05000, EC 2.5.1.39). Catalysed by 4-hydroxybenzoate polyprenyltransferase: ubiA (N7E01_09715).
3. 4-Hydroxy-3-polyprenylbenzoate <=> 2-Polyprenylphenol. 2-Polyprenylphenol + CO2 <=> 4-Hydroxy-3-polyprenylbenzoate (R04985, EC 4.1.1.98). Catalysed by flavin prenyltransferase: N7E01_05000.
4. 2-Polyprenylphenol <=> 2-Polyprenyl-6-hydroxyphenol. 2-Polyprenylphenol + NADPH + H+ + Oxygen <=> 2-Polyprenyl-6-hydroxyphenol + NADP+ + H2O (R08768, EC 1.14.13.240). Catalysed by 2-polyprenylphenol 6-hydroxylase: N7E01_10620.
5. 2-Polyprenyl-6-hydroxyphenol <=> 2-Polyprenyl-6-methoxyphenol. Reaction R08769.
6. 2-Polyprenyl-6-methoxyphenol <=> 2-Methoxy-6-all-trans-polyprenyl-1,4-benzoquinol. 2-Polyprenyl-6-methoxyphenol + Oxygen <=> 2-Methoxy-6-all-trans-polyprenyl-1,4-benzoquinol + H2O (R12658, EC 1.14.13.-). Catalysed by 2-octaprenyl-6-methoxyphenol hydroxylase: N7E01_12580.
7. 2-Methoxy-6-all-trans-polyprenyl-1,4-benzoquinol <=> 5-Methoxy-2-methyl-3-(all-trans-polyprenyl)benzene-1,4-diol. S-Adenosyl-L-methionine + 2-Methoxy-6-all-trans-polyprenyl-1,4-benzoquinol <=> S-Adenosyl-L-homocysteine + 5-Methoxy-2-methyl-3-(all-trans-polyprenyl)benzene-1,4-diol (R09737, EC 2.1.1.201). Catalysed by demethylmenaquinone methyltransferase / 2-methoxy-6-polyprenyl-1,4-benzoquinol methylase: ubiE (N7E01_10925).
8. 5-Methoxy-2-methyl-3-(all-trans-polyprenyl)benzene-1,4-diol <=> 3-Demethylubiquinol. Reaction R12067.
9. 3-Demethylubiquinol <=> Ubiquinol. Reaction R12657.

[Siroheme biosynthesis, glutamyl-tRNA => siroheme (module M00846, partly present)]
1. L-Glutamyl-tRNA(Glu) <=> (S)-4-Amino-5-oxopentanoate. L-Glutamyl-tRNA(Glu) + NADPH + H+ <=> (S)-4-Amino-5-oxopentanoate + tRNA(Glu) + NADP+ (R04109, EC 1.2.1.70). Catalysed by glutamyl-tRNA reductase: hemA (N7E01_05020).
2. (S)-4-Amino-5-oxopentanoate <=> 5-Aminolevulinate. Reaction R02272.
3. 5-Aminolevulinate <=> Porphobilinogen. Reaction R00036.
4. Porphobilinogen <=> Hydroxymethylbilane. 4 Porphobilinogen + H2O <=> Hydroxymethylbilane + 4 Ammonia (R00084, EC 2.5.1.61). Catalysed by hydroxymethylbilane synthase: hemC (N7E01_00470).
5. Hydroxymethylbilane <=> Uroporphyrinogen III. Hydroxymethylbilane <=> Uroporphyrinogen III + H2O (R03165, EC 4.2.1.75). Catalysed by uroporphyrinogen-III synthase: N7E01_00465.
6. Uroporphyrinogen III <=> Precorrin 2. 2 S-Adenosyl-L-methionine + Uroporphyrinogen III <=> 2 S-Adenosyl-L-homocysteine + Precorrin 2 (R03194, EC 2.1.1.107). Catalysed by uroporphyrin-III C-methyltransferase: N7E01_00460.
7. Precorrin 2 <=> Sirohydrochlorin. Reaction R03947.
8. Sirohydrochlorin <=> Siroheme. Reaction R02864.

[Glyoxylate cycle (module M00012, partly present)]
1. Acetyl-CoA + Oxaloacetate <=> Citrate. Citrate + CoA <=> Acetyl-CoA + H2O + Oxaloacetate (R00351, EC 2.3.3.1). Catalysed by citrate synthase: gltA (N7E01_01665).
2. Citrate <=> cis-Aconitate. Reaction R01325.
3. cis-Aconitate <=> Isocitrate. Reaction R01900.
4. Isocitrate <=> Glyoxylate. Reaction R00479.
5. Acetyl-CoA + Glyoxylate <=> (S)-Malate. (S)-Malate + CoA <=> Acetyl-CoA + H2O + Glyoxylate (R00472, EC 2.3.3.9). Catalysed by malate synthase: N7E01_09650.
6. (S)-Malate <=> Oxaloacetate. (S)-Malate + NAD+ <=> Oxaloacetate + NADH + H+ (R00342, EC 1.1.1.37). Catalysed by malate dehydrogenase: N7E01_01700.

[Pantothenate biosynthesis, valine/L-aspartate => pantothenate (module M00119, partly present)]
1. L-Valine <=> 3-Methyl-2-oxobutanoic acid. Reaction R01214.
2. 3-Methyl-2-oxobutanoic acid <=> 2-Dehydropantoate. 5,10-Methylenetetrahydrofolate + 3-Methyl-2-oxobutanoic acid + H2O <=> Tetrahydrofolate + 2-Dehydropantoate (R01226, EC 2.1.2.11). Catalysed by 3-methyl-2-oxobutanoate hydroxymethyltransferase: panB (N7E01_06180).
3. 2-Dehydropantoate <=> (R)-Pantoate. Reaction R02472.
4. New starting compound: L-Aspartate <=> beta-Alanine. L-Aspartate <=> beta-Alanine + CO2 (R00489, EC 4.1.1.11). Catalysed by aspartate 1-decarboxylase: N7E01_14080.
5. (R)-Pantoate + beta-Alanine <=> Pantothenate. ATP + (R)-Pantoate + beta-Alanine <=> AMP + Diphosphate + Pantothenate (R02473, EC 6.3.2.1). Catalysed by pantoate--beta-alanine ligase: panC (N7E01_11005).

[Further reactions]
trans-Anhydromevalonate 5-phosphate <=> Isopentenyl phosphate. trans-Anhydromevalonate 5-phosphate <=> Isopentenyl phosphate + CO2 (R12895, EC 4.1.1.126). Catalysed by flavin prenyltransferase: N7E01_05000.
Pyruvate <=> (S)-2-Acetolactate. (S)-2-Acetolactate + CO2 <=> 2 Pyruvate (R00226, EC 2.2.1.6). Catalysed by acetolactate synthase I/III small subunit: ilvN (N7E01_13005).
(S)-2-Acetolactate <=> 3-Hydroxy-3-methyl-2-oxobutanoic acid (R05071, EC 1.1.1.86). Catalysed by ketol-acid reductoisomerase: ilvC (N7E01_13010).
3-Hydroxy-3-methyl-2-oxobutanoic acid <=> (R)-2,3-Dihydroxy-3-methylbutanoate. (R)-2,3-Dihydroxy-3-methylbutanoate + NADP+ <=> 3-Hydroxy-3-methyl-2-oxobutanoic acid + NADPH + H+ (R04440, EC 1.1.1.86). Catalysed by ketol-acid reductoisomerase: ilvC.
2-Oxobutanoate <=> (S)-2-Aceto-2-hydroxybutanoate. Pyruvate + 2-Oxobutanoate <=> (S)-2-Aceto-2-hydroxybutanoate + CO2 (R08648, EC 2.2.1.6). Catalysed by acetolactate synthase I/III small subunit: ilvN.
(S)-2-Aceto-2-hydroxybutanoate <=> (R)-3-Hydroxy-3-methyl-2-oxopentanoate (R05069, EC 1.1.1.86). Catalysed by ketol-acid reductoisomerase: ilvC.
(R)-3-Hydroxy-3-methyl-2-oxopentanoate <=> (R)-2,3-Dihydroxy-3-methylpentanoate. (R)-2,3-Dihydroxy-3-methylpentanoate + NADP+ <=> (R)-3-Hydroxy-3-methyl-2-oxopentanoate + NADPH + H+ (R05068, EC 1.1.1.86). Catalysed by ketol-acid reductoisomerase: ilvC.
Phosphoribosyl-AMP <=> 5-(5-Phospho-D-ribosylaminoformimino)-1-(5-phosphoribosyl)-imidazole-4-carboxamide. Phosphoribosyl-AMP + H2O <=> 5-(5-Phospho-D-ribosylaminoformimino)-1-(5-phosphoribosyl)-imidazole-4-carboxamide (R04037, EC 3.5.4.19). Catalysed by phosphoribosyl-AMP cyclohydrolase: hisI (N7E01_07105).
5-(5-Phospho-D-ribosylaminoformimino)-1-(5-phosphoribosyl)-imidazole-4-carboxamide <=> N-(5'-Phospho-D-1'-ribulosylformimino)-5-amino-1-(5''-phospho-D-ribosyl)-4-imidazolecarboxamide (R04640, EC 5.3.1.16). Catalysed by phosphoribosylformimino-5-aminoimidazole carboxamide ribotide isomerase: hisA (N7E01_07095).
N-(5'-Phospho-D-1'-ribulosylformimino)-5-amino-1-(5''-phospho-D-ribosyl)-4-imidazolecarboxamide <=> D-erythro-1-(Imidazol-4-yl)glycerol 3-phosphate. N-(5'-Phospho-D-1'-ribulosylformimino)-5-amino-1-(5''-phospho-D-ribosyl)-4-imidazolecarboxamide + L-Glutamine <=> D-erythro-1-(Imidazol-4-yl)glycerol 3-phosphate + 1-(5'-Phosphoribosyl)-5-amino-4-imidazolecarboxamide + L-Glutamate (R04558, EC 4.3.2.10). Catalysed by imidazole glycerol-phosphate synthase subunit HisF: hisF (N7E01_07100); imidazole glycerol-phosphate synthase subunit HisH: hisH (N7E01_07090).
D-erythro-1-(Imidazol-4-yl)glycerol 3-phosphate <=> 3-(Imidazol-4-yl)-2-oxopropyl phosphate. D-erythro-1-(Imidazol-4-yl)glycerol 3-phosphate <=> 3-(Imidazol-4-yl)-2-oxopropyl phosphate + H2O (R03457, EC 4.2.1.19). Catalysed by imidazoleglycerol-phosphate dehydratase: hisB (N7E01_07085).
L-Histidinol phosphate <=> L-Histidinol. L-Histidinol phosphate + H2O <=> L-Histidinol + Orthophosphate (R03013, EC 3.1.3.15). Catalysed by histidinol-phosphatase: hisN (N7E01_01875).
2-Phosphoglycolate <=> Glycolate. 2-Phosphoglycolate + H2O <=> Glycolate + Orthophosphate (R01334, EC 3.1.3.18). Catalysed by phosphoglycolate phosphatase: N7E01_13505.
Glycine <=> Ammonia. Glycine + Tetrahydrofolate + NAD+ <=> 5,10-Methylenetetrahydrofolate + Ammonia + CO2 + NADH + H+ (R01221, EC 1.4.1.27). Catalysed by glycine cleavage system T protein (aminomethyltransferase): gcvT (N7E01_03865); glycine cleavage system H protein: gcvH (N7E01_03860).
GTP <=> 2,5-Diamino-6-(5-phospho-D-ribosylamino)pyrimidin-4(3H)-one. GTP + 4 H2O <=> Formate + 2,5-Diamino-6-(5-phospho-D-ribosylamino)pyrimidin-4(3H)-one + 2 Orthophosphate (R00425, EC 3.5.4.25). Catalysed by GTP cyclohydrolase II: ribA (N7E01_14370).
5-Amino-6-(1-D-ribitylamino)uracil + L-3,4-Dihydroxybutan-2-one 4-phosphate <=> 6,7-Dimethyl-8-(D-ribityl)lumazine. 5-Amino-6-(1-D-ribitylamino)uracil + L-3,4-Dihydroxybutan-2-one 4-phosphate <=> 6,7-Dimethyl-8-(D-ribityl)lumazine + 2 H2O + Orthophosphate (R04457, EC 2.5.1.78). Catalysed by 6,7-dimethyl-8-ribityllumazine synthase: ribH (N7E01_03610).
Riboflavin <=> FMN. ATP + Riboflavin <=> ADP + FMN (R00549, EC 2.7.1.26). Catalysed by riboflavin kinase / FMN adenylyltransferase: N7E01_16345.
FMN <=> FAD. ATP + FMN <=> Diphosphate + FAD (R00161, EC 2.7.7.2). Catalysed by riboflavin kinase / FMN adenylyltransferase: N7E01_16345.
Demethylmenaquinol <=> Menaquinol. Demethylmenaquinol + S-Adenosyl-L-methionine <=> Menaquinol + S-Adenosyl-L-homocysteine (R09736, EC 2.1.1.163). Catalysed by demethylmenaquinone methyltransferase / 2-methoxy-6-polyprenyl-1,4-benzoquinol methylase: ubiE.
D-Fructose 6-phosphate <=> D-Mannose 6-phosphate. D-Mannose 6-phosphate <=> D-Fructose 6-phosphate (R00772, EC 5.3.1.8). Catalysed by mannose-1-phosphate guanylyltransferase / mannose-6-phosphate isomerase: N7E01_04575.
D-Mannose 1-phosphate <=> GDP-mannose. GTP + D-Mannose 1-phosphate <=> Diphosphate + GDP-mannose (R00885, EC 2.7.7.13). Catalysed by mannose-1-phosphate guanylyltransferase / mannose-6-phosphate isomerase: N7E01_04575.
2-C-Methyl-D-erythritol 2,4-cyclodiphosphate <=> 1-Hydroxy-2-methyl-2-butenyl 4-diphosphate. 2-C-Methyl-D-erythritol 2,4-cyclodiphosphate + 2 Reduced ferredoxin <=> 1-Hydroxy-2-methyl-2-butenyl 4-diphosphate + H2O + 2 Oxidized ferredoxin (R08689, EC 1.17.7.1). Catalysed by (E)-4-hydroxy-3-methylbut-2-enyl-diphosphate synthase: ispG (N7E01_00845).
2-C-Methyl-D-erythritol 2,4-cyclodiphosphate <=> 1-Hydroxy-2-methyl-2-butenyl 4-diphosphate. 1-Hydroxy-2-methyl-2-butenyl 4-diphosphate + H2O + Oxidized flavodoxin <=> 2-C-Methyl-D-erythritol 2,4-cyclodiphosphate + Reduced flavodoxin (R10859, EC 1.17.7.3). Catalysed by (E)-4-hydroxy-3-methylbut-2-enyl-diphosphate synthase: ispG.
1-Hydroxy-2-methyl-2-butenyl 4-diphosphate <=> Isopentenyl diphosphate. 1-Hydroxy-2-methyl-2-butenyl 4-diphosphate + 2 Reduced ferredoxin + 2 H+ <=> Isopentenyl diphosphate + 2 Oxidized ferredoxin + H2O (R05884, EC 1.17.7.4). Catalysed by 4-hydroxy-3-methylbut-2-en-1-yl diphosphate reductase: ispH (N7E01_13940).
Indoleglycerol phosphate <=> Indole. Indoleglycerol phosphate <=> Indole + D-Glyceraldehyde 3-phosphate (R02340, EC 4.2.1.20). Catalysed by tryptophan synthase beta chain: trpB (N7E01_13480).
L-Methionine <=> S-Adenosyl-L-methionine. Orthophosphate + Diphosphate + S-Adenosyl-L-methionine <=> ATP + L-Methionine + H2O (R00177, EC 2.5.1.6). Catalysed by S-adenosylmethionine synthetase: metK (N7E01_10500).
L-Aspartate 4-semialdehyde <=> (2S,4S)-4-Hydroxy-2,3,4,5-tetrahydrodipicolinate. L-Aspartate 4-semialdehyde + Pyruvate <=> (2S,4S)-4-Hydroxy-2,3,4,5-tetrahydrodipicolinate + H2O (R10147, EC 4.3.3.7). Catalysed by 4-hydroxy-tetrahydrodipicolinate synthase: dapA (N7E01_02505).
(2S,4S)-4-Hydroxy-2,3,4,5-tetrahydrodipicolinate <=> 2,3,4,5-Tetrahydrodipicolinate. 2,3,4,5-Tetrahydrodipicolinate + NAD+ + H2O <=> (2S,4S)-4-Hydroxy-2,3,4,5-tetrahydrodipicolinate + NADH + H+ (R04198, EC 1.17.1.8). Catalysed by 4-hydroxy-tetrahydrodipicolinate reductase: dapB (N7E01_12715).
(2S,4S)-4-Hydroxy-2,3,4,5-tetrahydrodipicolinate <=> 2,3,4,5-Tetrahydrodipicolinate. 2,3,4,5-Tetrahydrodipicolinate + NADP+ + H2O <=> (2S,4S)-4-Hydroxy-2,3,4,5-tetrahydrodipicolinate + NADPH + H+ (R04199, EC 1.17.1.8). Catalysed by 4-hydroxy-tetrahydrodipicolinate reductase: dapB.
2-Dehydro-3-deoxy-D-arabino-heptonate 7-phosphate <=> 3-Dehydroquinate. 2-Dehydro-3-deoxy-D-arabino-heptonate 7-phosphate <=> 3-Dehydroquinate + Orthophosphate (R03083, EC 4.2.3.4). Catalysed by 3-dehydroquinate synthase: aroB (N7E01_07960).
3-Dehydroquinate <=> 3-Dehydroshikimate. 3-Dehydroquinate <=> 3-Dehydroshikimate + H2O (R03084, EC 4.2.1.10). Catalysed by 3-dehydroquinate dehydratase II: aroQ (N7E01_11335).
3-Dehydroshikimate <=> Shikimate. Shikimate + NADP+ <=> 3-Dehydroshikimate + NADPH + H+ (R02413, EC 1.1.1.25). Catalysed by shikimate dehydrogenase: aroE (N7E01_11300).
Shikimate 3-phosphate <=> 5-O-(1-Carboxyvinyl)-3-phosphoshikimate. Phosphoenolpyruvate + Shikimate 3-phosphate <=> Orthophosphate + 5-O-(1-Carboxyvinyl)-3-phosphoshikimate (R03460, EC 2.5.1.19). Catalysed by 3-phosphoshikimate 1-carboxyvinyltransferase: aroA (N7E01_15460).
L-Serine <=> O-Acetyl-L-serine. L-Serine + Acetyl-CoA <=> O-Acetyl-L-serine + CoA (R00586, EC 2.3.1.30). Catalysed by serine O-acetyltransferase: N7E01_03405.
Ammonia <=> L-Glutamine. ATP + L-Glutamate + Ammonia <=> ADP + Orthophosphate + L-Glutamine (R00253, EC 6.3.1.2). Catalysed by glutamine synthetase: glnA (N7E01_17330).
L-Glutamine <=> Carbamoyl phosphate. 2 ATP + L-Glutamine + HCO3- + H2O <=> 2 ADP + Orthophosphate + L-Glutamate + Carbamoyl phosphate (R00575, EC 6.3.5.5). Catalysed by carbamoyl-phosphate synthase large subunit: carB (N7E01_02895).
N-(L-Arginino)succinate <=> L-Arginine. N-(L-Arginino)succinate <=> Fumarate + L-Arginine (R01086, EC 4.3.2.1). Catalysed by argininosuccinate lyase: argH (N7E01_18030).
Chorismate <=> Anthranilate. Chorismate + Ammonia <=> Anthranilate + Pyruvate + H2O (R00985, EC 4.1.3.27). Catalysed by anthranilate synthase component I: trpE (N7E01_10595).
Chorismate <=> Anthranilate. Chorismate + L-Glutamine <=> Anthranilate + Pyruvate + L-Glutamate (R00986, EC 4.1.3.27). Catalysed by anthranilate synthase component I: trpE.
1-(2-Carboxyphenylamino)-1-deoxy-D-ribulose 5-phosphate <=> Indoleglycerol phosphate. 1-(2-Carboxyphenylamino)-1-deoxy-D-ribulose 5-phosphate <=> Indoleglycerol phosphate + CO2 + H2O (R03508, EC 4.1.1.48). Catalysed by indole-3-glycerol phosphate synthase: trpC (N7E01_10580).
Indoleglycerol phosphate <=> L-Tryptophan. L-Serine + Indoleglycerol phosphate <=> L-Tryptophan + D-Glyceraldehyde 3-phosphate + H2O (R02722, EC 4.2.1.20). Catalysed by tryptophan synthase beta chain: trpB.
L-Aspartate 4-semialdehyde <=> L-Homoserine. L-Homoserine + NAD+ <=> L-Aspartate 4-semialdehyde + NADH + H+ (R01773, EC 1.1.1.3). Catalysed by homoserine dehydrogenase: N7E01_01420.
L-Aspartate 4-semialdehyde <=> L-Homoserine. L-Homoserine + NADP+ <=> L-Aspartate 4-semialdehyde + NADPH + H+ (R01775, EC 1.1.1.3). Catalysed by homoserine dehydrogenase: N7E01_01420.
D-Glucose 1-phosphate <=> dTDP-glucose. dTTP + D-Glucose 1-phosphate <=> Diphosphate + dTDP-glucose (R02328, EC 2.7.7.24). Catalysed by glucose-1-phosphate thymidylyltransferase: rfbA (N7E01_07570).
dTDP-4-dehydro-beta-L-rhamnose <=> dTDP-L-rhamnose. dTDP-L-rhamnose + NADP+ <=> dTDP-4-dehydro-beta-L-rhamnose + NADPH + H+ (R02777, EC 1.1.1.133). Catalysed by dTDP-4-dehydrorhamnose reductase: rfbD (N7E01_07575).
Chorismate <=> Prephenate (R01715, EC 5.4.99.5). Catalysed by chorismate mutase / prephenate dehydratase: pheA (N7E01_15450).
Prephenate <=> Phenylpyruvate. Prephenate <=> Phenylpyruvate + H2O + CO2 (R01373, EC 4.2.1.51). Catalysed by chorismate mutase / prephenate dehydratase: pheA.
L-Arogenate <=> L-Phenylalanine. L-Arogenate <=> L-Phenylalanine + H2O + CO2 (R00691, EC 4.2.1.51). Catalysed by chorismate mutase / prephenate dehydratase: pheA.
L-Glutamate + L-Cysteine => gamma-L-Glutamyl-L-cysteine. ATP + L-Glutamate + L-Cysteine <=> ADP + Orthophosphate + gamma-L-Glutamyl-L-cysteine (R00894, EC 6.3.2.2). Catalysed by glutamate---cysteine ligase: gshA (N7E01_04850).
trans,trans-Farnesyl diphosphate <=> di-trans,poly-cis-Undecaprenyl diphosphate. trans,trans-Farnesyl diphosphate + 8 Isopentenyl diphosphate <=> di-trans,poly-cis-Undecaprenyl diphosphate + 8 Diphosphate (R06447, EC 2.5.1.31). Catalysed by undecaprenyl diphosphate synthase: uppS (N7E01_17680).
trans,trans-Farnesyl diphosphate <=> all-trans-Octaprenyl diphosphate. trans,trans-Farnesyl diphosphate + 5 Isopentenyl diphosphate <=> all-trans-Octaprenyl diphosphate + 5 Diphosphate (R09248, EC 2.5.1.90). Catalysed by octaprenyl-diphosphate synthase: ispB (N7E01_11080).
Acyl-carrier protein + Malonyl-CoA <=> Malonyl-[acyl-carrier protein]. Malonyl-CoA + Acyl-carrier protein <=> CoA + Malonyl-[acyl-carrier protein] (R01626, EC 2.3.1.39). Catalysed by [acyl-carrier-protein] S-malonyltransferase: fabD (N7E01_13550).
cis-beta-D-Glucosyl-2-hydroxycinnamate <=> cis-2-Hydroxycinnamate. cis-beta-D-Glucosyl-2-hydroxycinnamate + H2O <=> cis-2-Hydroxycinnamate + D-Glucose (R04998, EC 3.2.1.21). Catalysed by beta-glucosidase: N7E01_02545.
Malonyl-CoA <=> Dodecanoyl-[acyl-carrier protein]. Malonyl-CoA + Acetyl-CoA <=> Dodecanoyl-[acyl-carrier protein] (R11671). Catalysed by enoyl-[acyl-carrier protein] reductase I: fabI (N7E01_11090), fabI (N7E01_11845); [acyl-carrier-protein] S-malonyltransferase: fabD.
4-Hydroxybenzoyl-CoA <=> 4-Hydroxybenzoate. 4-Hydroxybenzoyl-CoA + H2O <=> 4-Hydroxybenzoate + CoA (R01301, EC 3.1.2.23). Catalysed by 4-hydroxybenzoyl-CoA thioesterase: N7E01_06750.
Pyruvate <=> Acetyl-CoA. Pyruvate + CoA + NAD+ <=> Acetyl-CoA + CO2 + NADH + H+ (R00209, EC 1.2.1.104). Catalysed by pyruvate dehydrogenase E1 component: aceE (N7E01_17865).
4-Coumarate <=> 4-Hydroxystyrene. 4-Coumarate <=> 4-Hydroxystyrene + CO2 (R02952, EC 4.1.1.102). Catalysed by flavin prenyltransferase: N7E01_05000.
Dimethylallyl diphosphate <=> tRNA containing 6-isopentenyladenosine. Dimethylallyl diphosphate + tRNA adenine <=> Diphosphate + tRNA containing 6-isopentenyladenosine (R01122, EC 2.5.1.75). Catalysed by tRNA dimethylallyltransferase: miaA (N7E01_02995).
Dimethylallyl diphosphate <=> 1-Hydroxy-2-methyl-2-butenyl 4-diphosphate. Dimethylallyl diphosphate + 2 Oxidized ferredoxin + H2O <=> 1-Hydroxy-2-methyl-2-butenyl 4-diphosphate + 2 Reduced ferredoxin + 2 H+ (R08210, EC 1.17.7.4). Catalysed by 4-hydroxy-3-methylbut-2-en-1-yl diphosphate reductase: ispH.
Menaquinone <=> Menaquinol. Menaquinone + H+ + NADH <=> Menaquinol + NAD+ (R02964, EC 1.6.5.2). Catalysed by NAD(P)H dehydrogenase (quinone): wrbA (N7E01_10545).
Phylloquinol <=> Phylloquinone. Phylloquinone + NADH + H+ <=> Phylloquinol + NAD+ (R03816, EC 1.6.5.2). Catalysed by NAD(P)H dehydrogenase (quinone): wrbA.
2-Oxoglutarate <=> Succinyl-CoA. 2-Oxoglutarate + CoA + NAD+ <=> Succinyl-CoA + CO2 + NADH + H+ (R08549, EC 1.2.1.105). Catalysed by 2-oxoglutarate dehydrogenase E2 component (dihydrolipoamide succinyltransferase): odhB (N7E01_01650).
L-Glutamate <=> L-Glutamyl 5-phosphate. ATP + L-Glutamate <=> ADP + L-Glutamyl 5-phosphate (R00239, EC 2.7.2.11). Catalysed by glutamate 5-kinase: proB (N7E01_11190).
L-Glutamate <=> N-Acetyl-L-glutamate. Acetyl-CoA + L-Glutamate <=> CoA + N-Acetyl-L-glutamate (R00259, EC 2.3.1.1). Catalysed by glutamate N-acetyltransferase / amino-acid N-acetyltransferase: argJ (N7E01_11210).
N-Acetyl-L-glutamate <=> N-Acetyl-L-glutamate 5-phosphate. ATP + N-Acetyl-L-glutamate <=> ADP + N-Acetyl-L-glutamate 5-phosphate (R02649, EC 2.7.2.8). Catalysed by acetylglutamate kinase: argB (N7E01_10805).
L-Glutamate + L-Aspartate 4-semialdehyde <=> 2-Oxoglutarate + L-2,4-Diaminobutanoate (R06977, EC 2.6.1.76). Catalysed by diaminobutyrate-2-oxoglutarate transaminase: ectB (N7E01_01105).
L-Serine <=> O-Phospho-L-serine. O-Phospho-L-serine + H2O <=> L-Serine + Orthophosphate (R00582, EC 3.1.3.3). Catalysed by phosphoserine phosphatase: serB (N7E01_13330).
O-Phospho-L-serine <=> 3-Phosphonooxypyruvate. O-Phospho-L-serine + 2-Oxoglutarate <=> 3-Phosphonooxypyruvate + L-Glutamate (R04173, EC 2.6.1.52). Catalysed by phosphoserine aminotransferase: serC (N7E01_15445).
2-Phospho-D-glycerate <=> Phosphoenolpyruvate. 2-Phospho-D-glycerate <=> Phosphoenolpyruvate + H2O (R00658, EC 4.2.1.11). Catalysed by enolase 1/2/3: eno (N7E01_13820).
2-Phospho-D-glycerate <=> 3-Phospho-D-glycerate (R01518, EC 5.4.2.11). Catalysed by 2,3-bisphosphoglycerate-dependent phosphoglycerate mutase: gpmA (N7E01_10775).
Ammonia <=> L-Glutamine. L-Glutamine + H2O <=> L-Glutamate + Ammonia (R00256, EC 6.3.5.5). Catalysed by carbamoyl-phosphate synthase large subunit: carB.
1,2-Diacyl-sn-glycerol <=> Phosphatidate. ATP + 1,2-Diacyl-sn-glycerol <=> ADP + Phosphatidate (R02240, EC 2.7.1.107). Catalysed by diacylglycerol kinase (ATP): N7E01_16470.
ADP <=> ATP. ATP + NDP <=> ADP + Nucleoside triphosphate (R00331, EC 2.7.4.6). Catalysed by nucleoside-diphosphate kinase: ndk (N7E01_00860).
sn-Glycerol 3-phosphate <=> 1-Acyl-sn-glycerol 3-phosphate. Acyl phosphate + sn-Glycerol 3-phosphate <=> 1-Acyl-sn-glycerol 3-phosphate + Orthophosphate (R12241, EC 2.3.1.275). Catalysed by acyl phosphate:glycerol-3-phosphate acyltransferase: plsY (N7E01_18065).
2-Polyprenyl-6-methoxyphenol <=> 2-Polyprenyl-6-methoxy-1,4-benzoquinone. 2-Polyprenyl-6-methoxyphenol + Oxygen <=> 2-Polyprenyl-6-methoxy-1,4-benzoquinone + H2O (R08773, EC 1.14.13.-). Catalysed by 2-octaprenyl-6-methoxyphenol hydroxylase: N7E01_12580.
2-Polyprenyl-6-methoxy-1,4-benzoquinone <=> 2-Polyprenyl-3-methyl-6-methoxy-1,4-benzoquinone. 2-Polyprenyl-6-methoxy-1,4-benzoquinone + S-Adenosyl-L-methionine <=> 2-Polyprenyl-3-methyl-6-methoxy-1,4-benzoquinone + S-Adenosyl-L-homocysteine (R08774). Catalysed by demethylmenaquinone methyltransferase / 2-methoxy-6-polyprenyl-1,4-benzoquinol methylase: ubiE.
D-Fructose 1,6-bisphosphate <=> Glycerone phosphate + D-Glyceraldehyde 3-phosphate (R01068, EC 4.1.2.13). Catalysed by fructose-bisphosphate aldolase, class II: fba (N7E01_12255).
D-Glyceraldehyde 3-phosphate <=> Glycerone phosphate (R01015, EC 5.3.1.1). Catalysed by triosephosphate isomerase (TIM): tpiA (N7E01_13200).
D-Glyceraldehyde 3-phosphate <=> 3-Phospho-D-glyceroyl phosphate. D-Glyceraldehyde 3-phosphate + Orthophosphate + NAD+ <=> 3-Phospho-D-glyceroyl phosphate + NADH + H+ (R01061, EC 1.2.1.12). Catalysed by glyceraldehyde 3-phosphate dehydrogenase (phosphorylating): gap (N7E01_12240).
D-Glyceraldehyde 3-phosphate + D-Fructose 6-phosphate <=> D-Erythrose 4-phosphate + D-Xylulose 5-phosphate. D-Fructose 6-phosphate + D-Glyceraldehyde 3-phosphate <=> D-Erythrose 4-phosphate + D-Xylulose 5-phosphate (R01067, EC 2.2.1.1). Catalysed by transketolase: tkt (N7E01_12235).
D-Glyceraldehyde 3-phosphate + Sedoheptulose 7-phosphate <=> D-Xylulose 5-phosphate + D-Ribose 5-phosphate. Sedoheptulose 7-phosphate + D-Glyceraldehyde 3-phosphate <=> D-Ribose 5-phosphate + D-Xylulose 5-phosphate (R01641, EC 2.2.1.1). Catalysed by transketolase: tkt.
2-Oxoadipate <=> Glutaryl-CoA. 2-Oxoadipate + CoA + NAD+ <=> Glutaryl-CoA + CO2 + NADH + H+ (R01933, EC 1.2.1.-). Catalysed by 2-oxoglutarate dehydrogenase E2 component (dihydrolipoamide succinyltransferase): odhB.
Glutaryl-CoA <=> Crotonoyl-CoA. Glutaryl-CoA + Electron-transferring flavoprotein <=> Crotonoyl-CoA + Reduced electron-transferring flavoprotein + CO2 (R02488, EC 1.3.8.6). Catalysed by glutaryl-CoA dehydrogenase: N7E01_12365.
Indole <=> L-Tryptophan. L-Serine + Indole <=> L-Tryptophan + H2O (R00674, EC 4.2.1.20). Catalysed by tryptophan synthase beta chain: trpB.
Succinate <=> Succinyl-CoA. ATP + Succinate + CoA <=> ADP + Orthophosphate + Succinyl-CoA (R00405, EC 6.2.1.5). Catalysed by succinyl-CoA synthetase alpha subunit: sucD (N7E01_00480); succinyl-CoA synthetase beta subunit: sucC (N7E01_00485).
Succinate <=> Fumarate. Quinone + Succinate <=> Hydroquinone + Fumarate (R02164, EC 1.3.5.1). Catalysed by succinate dehydrogenase membrane anchor subunit: sdhD (N7E01_01685).
Aminofructose 6-phosphate <=> Iminoerythrose 4-phosphate. Aminofructose 6-phosphate + D-Ribose 5-phosphate <=> Iminoerythrose 4-phosphate + Sedoheptulose 7-phosphate (R06590, EC 2.2.1.1). Catalysed by transketolase: tkt.
L-Asparagine <=> L-Aspartate. ATP + L-Aspartate + L-Glutamine + H2O <=> AMP + Diphosphate + L-Asparagine + L-Glutamate (R00578, EC 6.3.5.4). Catalysed by asparagine synthase (glutamine-hydrolysing): asnB (N7E01_03805).
Prunasin <=> Mandelonitrile. Prunasin + H2O <=> Mandelonitrile + D-Glucose (R02558, EC 3.2.1.21). Catalysed by beta-glucosidase: N7E01_02545.
Prunasin <=> Amygdalin. Prunasin + D-Glucose <=> Amygdalin + H2O (R02985, EC 3.2.1.21). Catalysed by beta-glucosidase: N7E01_02545.
(S)-3-Hydroxybutanoyl-CoA <=> Crotonoyl-CoA. (S)-3-Hydroxybutanoyl-CoA <=> Crotonoyl-CoA + H2O (R03026, EC 4.2.1.17). Catalysed by enoyl-CoA hydratase: N7E01_04975.
5-Carboxyamino-1-(5-phospho-D-ribosyl)imidazole <=> 1-(5-Phospho-D-ribosyl)-5-amino-4-imidazolecarboxylate (R07405, EC 5.4.99.18). Catalysed by 5-(carboxyamino)imidazole ribonucleotide mutase: purE (N7E01_12265).
(2S,3S)-3-Hydroxy-2-methylbutanoyl-CoA <=> 2-Methylbut-2-enoyl-CoA. (2S,3S)-3-Hydroxy-2-methylbutanoyl-CoA <=> 2-Methylbut-2-enoyl-CoA + H2O (R04204, EC 4.2.1.17). Catalysed by enoyl-CoA hydratase: N7E01_04975.
2-Octaprenyl-6-methoxy-1,4-benzoquinone <=> 2-Octaprenyl-3-methyl-6-methoxy-1,4-benzoquinone. 2-Octaprenyl-6-methoxy-1,4-benzoquinone + S-Adenosyl-L-methionine <=> 2-Octaprenyl-3-methyl-6-methoxy-1,4-benzoquinone + S-Adenosyl-L-homocysteine (R04990). Catalysed by demethylmenaquinone methyltransferase / 2-methoxy-6-polyprenyl-1,4-benzoquinol methylase: ubiE.
UDP-glucose <=> D-Glucose 1-phosphate. UTP + D-Glucose 1-phosphate <=> Diphosphate + UDP-glucose (R00289, EC 2.7.7.9). Catalysed by UTP--glucose-1-phosphate uridylyltransferase: galU (N7E01_10330).

[Related pathways]
Glycolysis / Gluconeogenesis; Citrate cycle (TCA cycle); Pentose phosphate pathway; Ubiquinone and other terpenoid-quinone biosynthesis; Arginine biosynthesis; Purine metabolism; Alanine, aspartate and glutamate metabolism; Glycine, serine and threonine metabolism; Monobactam biosynthesis; Cysteine and methionine metabolism; Valine, leucine and isoleucine degradation; Valine, leucine and isoleucine biosynthesis; Lysine biosynthesis; Histidine metabolism; Tryptophan metabolism; Phenylalanine, tyrosine and tryptophan biosynthesis; Cyanoamino acid metabolism; Starch and sucrose metabolism; Streptomycin biosynthesis; Polyketide sugar unit biosynthesis; Glycerophospholipid metabolism; Glyoxylate and dicarboxylate metabolism; Butanoate metabolism; Riboflavin metabolism; Pantothenate and CoA biosynthesis; Porphyrin metabolism; Terpenoid backbone biosynthesis; Biosynthesis of various plant secondary metabolites
